Purine metabolism in Streptococcus dysgalactiae subsp. equisimilis (strain ATCC 12394 / D166B)
Subsystem of Path2Models BMID000000142595, a genome-scale metabolic model of Streptococcus dysgalactiae subsp. equisimilis (strain ATCC 12394 / D166B). It holds 80 reactions and 56 genes.
The model assigns no subsystems; reactions are grouped by the KEGG pathway of their KEGG reaction, so a group may be only a fragment of its pathway. Arrows are two-way because the pipeline did not curate directions.

- pyruvate + ATP <=> H(+) + ADP + phosphoenolpyruvate in the intracellular. ATP:pyruvate 2-O-phosphotransferase (EC 2.7.1.40), encoded by SDE12394_06080 or SDE12394_06415. KEGG R00200.
- H(+) + pyruvate + GTP <=> H(+) + GDP(2-) + phosphoenolpyruvate in the intracellular. GTP:pyruvate 2-O-phosphotransferase (EC 2.7.1.40), encoded by SDE12394_06080 or SDE12394_06415. KEGG R00430.
- thioredoxin + GDP(2-) <=> thioredoxin disulfide + H2O + dGDP in the intracellular. 2'-Deoxyguanosine 5'-diphosphate:oxidized-thioredoxin 2'-oxidoreductase (EC 1.17.4.1), encoded by SDE12394_02290 or SDE12394_02300 or SDE12394_07415 or SDE12394_07420. KEGG R02019.
- dGDP + ADP <=> ATP + dGMP(2-) in the intracellular. ATP:dGMP phosphotransferase (EC 2.7.4.12, 2.7.4.8), encoded by SDE12394_08490. KEGG R02090.
- H2O + dGMP(2-) <=> 2'-deoxyguanosine + phosphate in the intracellular. 2'-Deoxyguanosine 5'-monophosphate phosphohydrolase (EC 3.1.3.2, 3.1.3.31, 3.1.3.5, 3.1.3.6, 3.6.1.11), encoded by SDE12394_04430. KEGG R01968.
- guanine + 2-deoxy-alpha-D-ribose 1-phosphate(2-) <=> 2'-deoxyguanosine + phosphate in the intracellular. Deoxyguanosine:orthophosphate ribosyltransferase (EC 2.4.2.1, 2.4.2.4), encoded by SDE12394_06235 or SDE12394_06240. KEGG R01969.
- H(+) + dGMP(2-) + ADP <=> ATP + 2'-deoxyguanosine in the intracellular. ATP:deoxyguanosine 5'-phosphotransferase (EC 2.7.1.113, 2.7.1.74), encoded by SDE12394_04430. KEGG R01967.
- H2O + dGTP(3-) <=> H(+) + diphosphate(3-) + dGMP(2-) in the intracellular. 2'-Deoxyguanosine 5'-triphosphate diphosphohydrolase (EC 3.5.4.25, 3.6.1.-, 3.6.1.19, 3.6.1.23, 3.6.1.55, 3.6.1.56), encoded by SDE12394_01980. KEGG R01855.
- H2O + L-glutamine zwitterion + 5-phosphoribosyl diphosphate <=> diphosphate(3-) + 5-phosphonato-D-ribosylaminium(1-) + L-glutamate in the intracellular. 5-phosphoribosylamine:diphosphate phospho-alpha-D-ribosyltransferase (glutamate-amidating) (EC 2.4.2.14), encoded by SDE12394_00130. KEGG R01072.
- H2O + 5'-xanthylate(2-) + ATP + L-glutamine zwitterion <=> 2 H(+) + diphosphate(3-) + GMP(3-) + AMP + L-glutamate in the intracellular. Xanthosine-5'-phosphate:L-glutamine amido-ligase (AMP-forming) (EC 6.3.4.1, 6.3.5.2), encoded by SDE12394_05335. KEGG R01231.
- H2O + ATP + L-glutamine zwitterion + N(2)-formyl-N(1)-(5-phospho-D-ribosyl)glycinamide(2-) <=> H(+) + 2-(Formamido)-N1-(5-prime-phosphoribosyl)acetamidine + ADP + L-glutamate + phosphate in the intracellular. 5'-Phosphoribosylformylglycinamide:L-glutamine amido-ligase (ADP-forming) (EC 6.3.5.3), encoded by SDE12394_00125. KEGG R04463.
- H(+) + ATP + 2-(Formamido)-N1-(5-prime-phosphoribosyl)acetamidine <=> H(+) + 5-amino-1-(5-phosphonato-D-ribosyl)imidazol-3-ium + ADP + phosphate in the intracellular. 2-(Formamido)-N1-(5-phosphoribosyl)acetamidine cyclo-ligase (ADP-forming) (EC 6.3.3.1), encoded by SDE12394_00135. KEGG R04208.
- 2 H(+) + 5-carboxylatoamino-1-(5-O-phosphonato-D-ribosyl)imidazole(3-) + ADP + phosphate <=> ATP + 5-amino-1-(5-phosphonato-D-ribosyl)imidazol-3-ium + bicarbonate in the intracellular. 5-amino-1-(5-phospho-D-ribosyl)imidazole:carbon-dioxide ligase (ADP-forming) (EC 6.3.4.18), encoded by SDE12394_00170. KEGG R07404.
- 2 H(+) + GMP(3-) + NADPH <=> IMP(2-) + NH4(+) + NADP(+) in the intracellular. inosine-5'-phosphate:NADP+ oxidoreductase (aminating) (EC 1.6.6.8, 1.7.1.7), encoded by SDE12394_05045. KEGG R01134.
- H(+) + IMP(2-) + L-aspartate(1-) + GTP <=> 2 H(+) + GDP(2-) + N(6)-(1,2-dicarboxylatoethyl)-AMP(4-) + phosphate in the intracellular. IMP:L-aspartate ligase (GDP-forming) (EC 6.3.4.4), encoded by SDE12394_00670. KEGG R01135.
- AMP + fumarate(2-) <=> N(6)-(1,2-dicarboxylatoethyl)-AMP(4-) in the intracellular. N6-(1,2-dicarboxyethyl)AMP AMP-lyase (fumarate-forming) (EC 4.3.2.2), encoded by SDE12394_00185. KEGG R01083.
- H(+) + GMP(3-) + ATP <=> GDP(2-) + ADP in the intracellular. ATP:GMP phosphotransferase (EC 2.7.4.8), encoded by SDE12394_08490. KEGG R00332.
- A 3'-phosphopolynucleotide + phosphate <=> GDP(2-) + A 3'-phosphopolynucleotide in the intracellular. polyribonucleotide:phosphate guanylyltransferase (EC 2.7.7.8), encoded by SDE12394_01170. KEGG R00439.
- A 3'-phosphopolynucleotide + phosphate <=> A 3'-phosphopolynucleotide + ADP in the intracellular. polyribonucleotide:phosphate adenylyltransferase (EC 2.7.7.8), encoded by SDE12394_01170. KEGG R00437.
- ATP + A 3'-phosphopolynucleotide <=> diphosphate(3-) + A 3'-phosphopolynucleotide in the intracellular. ATP:polynucleotide adenylyltransferase (EC 2.7.7.19, 2.7.7.48, 2.7.7.6), encoded by SDE12394_00400 or SDE12394_00490 or SDE12394_00495 or SDE12394_01535 or SDE12394_08485. KEGG R00435.
- A 3'-phosphopolynucleotide + GTP <=> diphosphate(3-) + A 3'-phosphopolynucleotide in the intracellular. GTP:RNA guanylyltransferase (DNA-directed) (EC 2.7.7.48, 2.7.7.6), encoded by SDE12394_00400 or SDE12394_00490 or SDE12394_00495 or SDE12394_01535 or SDE12394_08485. KEGG R00441.
- diphosphate(3-) + DNA <=> dATP + DNA in the intracellular. Deoxyadenosine 5'-triphosphate:DNA deoxynucleotidyltransferase (DNA-directed) (EC 2.7.7.7), encoded by SDE12394_00010 or SDE12394_01085 or SDE12394_02165 or SDE12394_06090 or SDE12394_07360 or SDE12394_07545 or SDE12394_09500 or SDE12394_10115. KEGG R00375.
- thioredoxin + ATP <=> thioredoxin disulfide + H2O + dATP in the intracellular. 2'-Deoxyadenosine 5'-triphosphate:oxydized-thioredoxin 2'-oxidoreductase (EC 1.17.4.2), encoded by SDE12394_10490. KEGG R02014.
- ATP + dADP <=> dATP + ADP in the intracellular. ATP:dADP phosphotransferase (EC 2.7.4.6), encoded by SDE12394_06415 or SDE12394_06080. KEGG R01137.
- pyruvate + dATP <=> H(+) + dADP + phosphoenolpyruvate in the intracellular. dATP:pyruvate 2-O-phosphotransferase (EC 2.7.1.40), encoded by SDE12394_06080 or SDE12394_06415. KEGG R01138.
- thioredoxin + ADP <=> thioredoxin disulfide + H2O + dADP in the intracellular. 2'-Deoxyadenosine 5'-diphosphate:oxidized-thioredoxin 2'-oxidoreductase (EC 1.17.4.1), encoded by SDE12394_02290 or SDE12394_02300 or SDE12394_07415 or SDE12394_07420. KEGG R02017.
- dADP + ADP <=> ATP + dAMP in the intracellular. ATP:dAMP phosphotransferase (EC 2.7.4.11, 2.7.4.3), encoded by SDE12394_00375. KEGG R01547.
- H2O + dAMP <=> 2'-deoxyadenosine + phosphate in the intracellular. 2'-Deoxyadenosine 5'-monophosphate phosphohydrolase (EC 3.1.3.5), encoded by SDE12394_04430. KEGG R02088.
- H(+) + H2O + 2'-deoxyadenosine <=> NH4(+) + 2'-deoxyinosine in the intracellular. Deoxyadenosine aminohydrolase (EC 3.5.4.17, 3.5.4.4), encoded by SDE12394_03730. KEGG R02556.
- hypoxanthine + 2-deoxy-alpha-D-ribose 1-phosphate(2-) <=> phosphate + 2'-deoxyinosine in the intracellular. Deoxyinosine:orthophosphate ribosyltransferase (EC 2.4.2.1, 2.4.2.4), encoded by SDE12394_06235 or SDE12394_06240. KEGG R02748.
- H(+) + H2O + adenosine <=> NH4(+) + inosine in the intracellular. Adenosine aminohydrolase (EC 3.5.4.4), encoded by SDE12394_03730. KEGG R01560.
- inosine + phosphate <=> IMP(2-) + H2O in the intracellular. Inosine 5'-monophosphate phosphohydrolase (EC 3.1.3.1, 3.1.3.31, 3.1.3.5), encoded by SDE12394_04430. KEGG R01126.
- H(+) + NADH(2-) + 5'-xanthylate(2-) <=> IMP(2-) + H2O + NAD(+) in the intracellular. IMP:NAD+ oxidoreductase (EC 1.1.1.205), encoded by SDE12394_10980. KEGG R01130.
- hypoxanthine + 5-phosphoribosyl diphosphate <=> diphosphate(3-) + IMP(2-) in the intracellular. IMP:diphosphate phospho-D-ribosyltransferase (EC 2.4.2.8), encoded by SDE12394_00070. KEGG R01132.
- H2O + ITP(3-) <=> H(+) + diphosphate(3-) + IMP(2-) in the intracellular. Inosine 5'-triphosphate pyrophosphohydrolase (EC 3.6.1.-, 3.6.1.19, 3.6.1.8), encoded by SDE12394_01980. KEGG R00720.
- IMP(2-) + H2O <=> 5-formamido-1-(5-phospho-D-ribosyl)imidazole-4-carboxamide(2-) in the intracellular. IMP 1,2-hydrolase (decyclizing) (EC 2.1.2.3, 3.5.4.10), encoded by SDE12394_00150. KEGG R01127.
- 10-formyltetrahydrofolate(2-) + 5-amino-1-(5-phospho-D-ribosyl)imidazole-4-carboxamide(2-) <=> 5-formamido-1-(5-phospho-D-ribosyl)imidazole-4-carboxamide(2-) + (6S)-5,6,7,8-tetrahydrofolate in the intracellular. 10-Formyltetrahydrofolate:5'-phosphoribosyl-5-amino-4-imidazolecarboxamide formyltransferase (EC 2.1.2.3), encoded by SDE12394_00150 or SDE12394_00140 or SDE12394_05780 or SDE12394_10390. KEGG R04560.
- ATP + 5-amino-1-(5-phospho-D-ribosyl)imidazole-4-carboxamide(2-) + formate <=> 5-formamido-1-(5-phospho-D-ribosyl)imidazole-4-carboxamide(2-) + ADP + phosphate in the intracellular. 5-formaminoimidazole-4-carboxamide-1-beta-D-ribofuranosyl 5'-monophosphate synthetase (EC 6.3.4.-), encoded by SDE12394_00150. KEGG R06975.
- H(+) + N(2)-formyl-N(1)-(5-phospho-D-ribosyl)glycinamide(2-) + (6S)-5,6,7,8-tetrahydrofolate <=> 10-formyltetrahydrofolate(2-) + N(1)-(5-phospho-D-ribosyl)glycinamide(1-) in the intracellular. 10-Formyltetrahydrofolate:5'-phosphoribosylglycinamide formyltransferase (EC 2.1.2.2), encoded by SDE12394_00140 or SDE12394_00150 or SDE12394_05780 or SDE12394_10390. KEGG R04325.
- H(+) + N(1)-(5-phospho-D-ribosyl)glycinamide(1-) + ADP + phosphate <=> glycine + ATP + 5-phosphonato-D-ribosylaminium(1-) in the intracellular. 5-Phospho-D-ribosylamine:glycine ligase (ADP-forming) (EC 6.3.4.13), encoded by SDE12394_00160. KEGG R04144.
- glycine + 5-formimidoyltetrahydrofolate(2-) <=> N-formimidoylglycine zwitterion + (6S)-5,6,7,8-tetrahydrofolate in the intracellular. 5-Formiminotetrahydrofolate:glycine N-formiminotransferase (EC 2.1.2.4), encoded by SDE12394_10380. KEGG R02729.
- hypoxanthine + D-ribose 5-phosphate <=> IMP(2-) + H2O in the intracellular. 5'-Inosinate phosphoribohydrolase (EC 3.2.2.12), encoded by SDE12394_00070. KEGG R01128.
- adenine + 5-phosphoribosyl diphosphate <=> diphosphate(3-) + AMP in the intracellular. AMP:diphosphate phospho-D-ribosyltransferase (EC 2.4.2.7, 2.4.2.8), encoded by SDE12394_06715. KEGG R00190.
- 2 H(+) + diphosphate(3-) + GMP(3-) + AMP <=> NH4(+) + 5'-xanthylate(2-) + ATP in the intracellular. Xanthosine-5'-phosphate:ammonia ligase (AMP-forming) (EC 6.3.4.1, 6.3.5.2), encoded by SDE12394_05335. KEGG R01230.
- 2 H(+) + carbamoyl phosphate(2-) + ADP <=> CO(2) + NH4(+) + ATP in the intracellular. ATP:carbamate phosphotransferase (EC 2.7.2.2), encoded by SDE12394_08015. KEGG R00150.
- 9H-xanthine + 5-phosphoribosyl diphosphate <=> diphosphate(3-) + 5'-xanthylate(2-) in the intracellular. XMP:pyrophosphate phosphoribosyltransferase (EC 2.4.2.22, 2.4.2.8), encoded by SDE12394_00070 or SDE12394_05050. KEGG R02142.
- guanine + 5-phosphoribosyl diphosphate <=> diphosphate(3-) + GMP(3-) in the intracellular. GMP:diphosphate 5-phospho-alpha-D-ribosyltransferase (EC 2.4.2.22, 2.4.2.7, 2.4.2.8), encoded by SDE12394_00070 or SDE12394_05050 or SDE12394_06715. KEGG R01229.
- guanosine + phosphate <=> GMP(3-) + H2O in the intracellular. Guanosine 5'-monophosphate phosphohydrolase (EC 3.1.3.1, 3.1.3.2, 3.1.3.25, 3.1.3.31, 3.1.3.5, 3.1.3.6, 3.6.1.11), encoded by SDE12394_04430. KEGG R01227.
- H2O + GTP <=> H(+) + diphosphate(3-) + GMP(3-) in the intracellular. GTP diphosphohydrolase (diphosphate-forming) (EC 3.5.4.25, 3.6.1.19, 3.6.1.55, 3.6.1.8, 3.6.1.9), encoded by SDE12394_01980. KEGG R00426.
- diphosphate(3-) + DNA <=> dGTP(3-) + DNA in the intracellular. Deoxyguanosine 5'-triphosphate:DNA deoxynucleotidyltransferase (DNA-directed) (EC 2.7.7.7), encoded by SDE12394_00010 or SDE12394_01085 or SDE12394_02165 or SDE12394_06090 or SDE12394_07360 or SDE12394_07545 or SDE12394_09500 or SDE12394_10115. KEGG R00376.
- H(+) + ATP + dGDP <=> dGTP(3-) + ADP in the intracellular. ATP:dGDP phosphotransferase (EC 2.7.4.6), encoded by SDE12394_06415 or SDE12394_06080. KEGG R01857.
- thioredoxin + GTP <=> thioredoxin disulfide + H2O + dGTP(3-) in the intracellular. 2'-Deoxyguanosine 5'-triphosphate:oxydized-thioredoxin 2'-oxidoreductase (EC 1.17.4.2), encoded by SDE12394_10490. KEGG R02020.
- pyruvate + dGTP(3-) <=> H(+) + dGDP + phosphoenolpyruvate in the intracellular. dGTP:pyruvate 2-O-phosphotransferase (EC 2.7.1.40), encoded by SDE12394_06080 or SDE12394_06415. KEGG R01858.
- H(+) + diphosphate(3-) + 5'-xanthylate(2-) <=> XTP(3-) + H2O in the intracellular. XTP pyrophosphohydrolase (EC 3.6.1.-, 3.6.1.19), encoded by SDE12394_01980. KEGG R02720.
- dITP + H2O <=> H(+) + diphosphate(3-) + dIMP in the intracellular. 2'-Deoxyinosine-5'-triphosphate pyrophosphohydrolase (EC 3.6.1.-, 3.6.1.19), encoded by SDE12394_01980. KEGG R03531.
- 5-phosphoribosyl diphosphate + 5-amino-4-imidazolecarboxyamide <=> diphosphate(3-) + 5-amino-1-(5-phospho-D-ribosyl)imidazole-4-carboxamide(2-) in the intracellular. 1-(5'-Phosphoribosyl)-5-amino-4-imidazolecarboxamide:pyrophosphate phosphoribosyltransferase (EC 2.4.2.7), encoded by SDE12394_06715. KEGG R04378.
- (2S)-2-[5-amino-1-(5-O-phosphonato-beta-D-ribosyl)imidazole-4-carboxamido]succinate <=> 5-amino-1-(5-phospho-D-ribosyl)imidazole-4-carboxamide(2-) + fumarate(2-) in the intracellular. 1-(5'-Phosphoribosyl)-5-amino-4-(N-succinocarboxamide)-imidazole AMP-lyase (EC 4.3.2.2), encoded by SDE12394_00185. KEGG R04559.
- H2O + 5'-xanthylate(2-) <=> xanthosine + phosphate in the intracellular. Xanthosine 5'-phosphate phosphohydrolase (EC 3.1.3.5), encoded by SDE12394_04430. KEGG R02719.
- 9H-xanthine + alpha-D-ribose 1-phosphate(2-) <=> xanthosine + phosphate in the intracellular. Xanthosine:orthophosphate ribosyltransferase (EC 2.4.2.-, 2.4.2.1), encoded by SDE12394_06235 or SDE12394_06240. KEGG R02297.
- hypoxanthine + alpha-D-ribose 1-phosphate(2-) <=> inosine + phosphate in the intracellular. inosine:phosphate alpha-D-ribosyltransferase (EC 2.4.2.1, 2.4.2.15, 2.4.2.44), encoded by SDE12394_06235 or SDE12394_06240. KEGG R01863.
- adenine + 2-deoxy-alpha-D-ribose 1-phosphate(2-) <=> 2'-deoxyadenosine + phosphate in the intracellular. Deoxyadenosine:orthophosphate ribosyltransferase (EC 2.4.2.1, 2.4.2.4), encoded by SDE12394_06235 or SDE12394_06240. KEGG R02557.
- H(+) + dAMP + ADP <=> ATP + 2'-deoxyadenosine in the intracellular. ATP:deoxyadenosine 5'-phosphotransferase (EC 2.7.1.74, 2.7.1.76), encoded by SDE12394_04430. KEGG R02089.
- H(+) + GTP + ADP <=> ATP + GDP(2-) in the intracellular. ATP:GDP phosphotransferase (EC 2.7.4.6, 2.7.4.8), encoded by SDE12394_06415 or SDE12394_06080. KEGG R00330.
- H(+) + AMP + 5-phosphoribosyl diphosphate <=> ATP + D-ribose 5-phosphate in the intracellular. ATP:D-ribose-5-phosphate diphosphotransferase (EC 2.7.6.1), encoded by SDE12394_00100 or SDE12394_04985. KEGG R01049.
- alpha-D-ribose 1-phosphate(2-) <=> D-ribose 5-phosphate in the intracellular. D-Ribose 1,5-phosphomutase (EC 5.4.2.2, 5.4.2.7), encoded by SDE12394_06250 or SDE12394_05835. KEGG R01057.
- H2O + ADP-D-ribose <=> 2 H(+) + AMP + D-ribose 5-phosphate in the intracellular. ADP-ribose ribophosphohydrolase (EC 3.6.1.-, 3.6.1.13, 3.6.1.21, 3.6.1.53), encoded by SDE12394_02355. KEGG R01054.
- H(+) + (2S)-2-[5-amino-1-(5-O-phosphonato-beta-D-ribosyl)imidazole-4-carboxamido]succinate + ADP + phosphate <=> ATP + L-aspartate(1-) + 5-amino-1-(5-phosphonato-D-ribosyl)imidazole-4-carboxylate in the intracellular. 1-(5-Phosphoribosyl)-5-amino-4-carboxyimidazole:L-aspartate ligase (ADP-forming) (EC 6.3.2.6), encoded by SDE12394_00120. KEGG R04591.
- 5-amino-1-(5-phosphonato-D-ribosyl)imidazole-4-carboxylate <=> 5-carboxylatoamino-1-(5-O-phosphonato-D-ribosyl)imidazole(3-) in the intracellular. 5-carboxyamino-1-(5-phospho-D-ribosyl)imidazole carboxymutase (EC 5.4.99.18), encoded by SDE12394_00165. KEGG R07405.
- ATP + ADP <=> ATP + ADP in the intracellular. ATP:ADP phosphatransferase (EC 2.4.2.12, 2.7.4.6, 3.6.4.10), encoded by SDE12394_06415 or SDE12394_06080. KEGG R00124.
- AMP + ATP <=> 2 ADP in the intracellular. ATP:AMP phosphotransferase (EC 2.7.4.3), encoded by SDE12394_00375. KEGG R00127.
- H(+) + ATP + IDP <=> ITP(3-) + ADP in the intracellular. ATP:IDP phosphotransferase (EC 2.7.4.6), encoded by SDE12394_06415. KEGG R00722.
- H(+) + AMP + guanosine 3'-diphosphate 5'-triphosphate <=> ATP + GTP in the intracellular. ATP:GTP 3'-diphosphotransferase (EC 2.7.6.5), encoded by SDE12394_01005. KEGG R00429.
- H2O + 2',3'-cyclic GMP <=> H(+) + 3'-GMP in the intracellular. 2',3'-Cyclic GMP 3'-nucleotidohydrolase (EC 3.1.4.16), encoded by SDE12394_01000. KEGG R05135.
- H2O + 2',3'-cyclic AMP <=> H(+) + 3'-AMP in the intracellular. 2',3'-Cyclic AMP 3'-nucleotidohydrolase (EC 3.1.4.16), encoded by SDE12394_01000. KEGG R03537.
- dIDP + ATP <=> dITP + ADP in the intracellular. ATP:dIDP phosphotransferase (EC 2.7.4.6), encoded by SDE12394_06415. KEGG R03530.
- H(+) + AMP + ADP <=> adenosine + ATP in the intracellular. ATP:adenosine 5'-phosphotransferase (EC 2.7.1.20, 2.7.1.74), encoded by SDE12394_04430. KEGG R00185.
- adenosine + phosphate <=> AMP + H2O in the intracellular. Adenosine 5'-monophosphate phosphohydrolase (EC 3.1.3.1, 3.1.3.2, 3.1.3.31, 3.1.3.5, 3.1.3.6, 3.6.1.11, 3.6.1.5, 3.6.1.9), encoded by SDE12394_04430. KEGG R00183.
- adenosine + phosphate <=> adenine + alpha-D-ribose 1-phosphate(2-) in the intracellular. Adenosine:phosphate alpha-D-ribosyltransferase (EC 2.4.2.1, 2.4.2.28), encoded by SDE12394_06235 or SDE12394_06240. KEGG R01561.
- H2O + adenosine <=> adenine + beta-D-ribose in the intracellular. Adenosine ribohydrolase (EC 3.2.2.1, 3.2.2.7, 3.2.2.8), encoded by SDE12394_06235 or SDE12394_06240. KEGG R01245.
- guanine + alpha-D-ribose 1-phosphate(2-) <=> guanosine + phosphate in the intracellular. guanosine:phosphate alpha-D-ribosyltransferase (EC 2.4.2.1, 2.4.2.15), encoded by SDE12394_06235 or SDE12394_06240. KEGG R02147.